SRR9206341.asm1 (Gibbons-Lab/2021_microbiome_course_data): ATP-driven transport
Organism: an organism or community that the file does not name
10 reactions and 4 genes.
The model file names no subsystems; reactions are grouped by the subsystem or pathway that their identifiers have in BiGG, VMH, KEGG or MetaCyc, so a group may be only a fragment of its pathway.

1. L-arginine transport via ABC system (ARGabc), EC 3.6.3.21
   L-Arginine [extracellular space] + ATP [cytosol] + H2O [cytosol] → ADP [cytosol] + L-Arginine [cytosol] + H+ [cytosol] + Phosphate [cytosol]
   Genes: k141_44_183 or k141_50_64
   Rhea 29879, 29880; MetaNetX MNXR95952

2. L-asparagine transport via ABC system (ASNabc)
   L-Asparagine [extracellular space] + ATP [cytosol] + H2O [cytosol] → ADP [cytosol] + L-Asparagine [cytosol] + H+ [cytosol] + Phosphate [cytosol]
   Genes: k141_44_183 or k141_50_64
   MetaNetX MNXR96065

3. Glycine transport via ABC system (GLYabc)
   ATP [cytosol] + Glycine [extracellular space] + H2O [cytosol] → ADP [cytosol] + Glycine [cytosol] + H+ [cytosol] + Phosphate [cytosol]
   Genes: k141_44_183 or k141_50_64
   MetaNetX MNXR100367

4. L-lysine transport via ABC system (LYSabc), EC 3.6.3.21
   ATP [cytosol] + H2O [cytosol] + L-Lysine [extracellular space] → ADP [cytosol] + H+ [cytosol] + L-Lysine [cytosol] + Phosphate [cytosol]
   Genes: k141_44_183 or k141_50_64
   Rhea 29887, 29888; MetaNetX MNXR101265

5. NAabc
   ATP [cytosol] + H2O [cytosol] + Sodium [extracellular space] → ADP [cytosol] + H+ [cytosol] + Sodium [cytosol] + Phosphate [cytosol]
   Genes: k141_44_114

6. PHEabc
   ATP [cytosol] + H2O [cytosol] + L-Phenylalanine [extracellular space] → ADP [cytosol] + H+ [cytosol] + L-Phenylalanine [cytosol] + Phosphate [cytosol]
   Genes: k141_44_183 or k141_50_64

7. L-serine transport via ABC system (SERabc)
   ATP [cytosol] + H2O [cytosol] + L-Serine [extracellular space] → ADP [cytosol] + H+ [cytosol] + Phosphate [cytosol] + L-Serine [cytosol]
   Genes: k141_44_183 or k141_50_64
   MetaNetX MNXR104351

8. L-threonine transport via ABC system (THRabc)
   ATP [cytosol] + H2O [cytosol] + L-Threonine [extracellular space] → ADP [cytosol] + H+ [cytosol] + Phosphate [cytosol] + L-Threonine [cytosol]
   Genes: k141_44_183 or k141_50_64 or k141_9_19
   MetaNetX MNXR104849

9. TRPabc
   ATP [cytosol] + H2O [cytosol] + L-Tryptophan [extracellular space] → ADP [cytosol] + H+ [cytosol] + Phosphate [cytosol] + L-Tryptophan [cytosol]
   Genes: k141_44_183 or k141_50_64

10. TYRabc
   ATP [cytosol] + H2O [cytosol] + L-Tyrosine [extracellular space] → ADP [cytosol] + H+ [cytosol] + Phosphate [cytosol] + L-Tyrosine [cytosol]
   Genes: k141_44_183 or k141_50_64